A KEGG organism pathway
Organism: Xenorhabdus budapestensis (Prokaryotes > Bacteria > Enterobacteria > Xenorhabdus) (part 2 of 3)
The steps and any description are KEGG's general ones. This genome's genes are matched to them by orthology.

Reaction sequence 14
2) O-Acetyl-L-serine + Hydrogen sulfide <=> L-Cysteine. O-Acetyl-L-serine + Hydrogen sulfide <=> L-Cysteine + Acetate (R00897, EC 2.5.1.47). Catalysed by cysteine synthase: cysK (HGO23_07165).

Reaction sequence 15 (genes listed for only part of it)
1) D-Glyceraldehyde 3-phosphate + Pyruvate <=> 1-Deoxy-D-xylulose 5-phosphate. Pyruvate + D-Glyceraldehyde 3-phosphate <=> 1-Deoxy-D-xylulose 5-phosphate + CO2 (R05636, EC 2.2.1.7). Catalysed by 1-deoxy-D-xylulose-5-phosphate synthase: dxs (HGO23_16215).
2) 1-Deoxy-D-xylulose 5-phosphate <=> 2-C-Methyl-D-erythritol 4-phosphate. 2-C-Methyl-D-erythritol 4-phosphate + NADP+ <=> 1-Deoxy-D-xylulose 5-phosphate + NADPH + H+ (R05688, EC 1.1.1.267). Catalysed by 1-deoxy-D-xylulose-5-phosphate reductoisomerase: ispC (HGO23_16660).
3) 2-C-Methyl-D-erythritol 4-phosphate <=> 4-(Cytidine 5'-diphospho)-2-C-methyl-D-erythritol. 2-C-Methyl-D-erythritol 4-phosphate + CTP <=> 4-(Cytidine 5'-diphospho)-2-C-methyl-D-erythritol + Diphosphate (R05633, EC 2.7.7.60). Catalysed by 2-C-methyl-D-erythritol 4-phosphate cytidylyltransferase: ispD (HGO23_16420).
4) 4-(Cytidine 5'-diphospho)-2-C-methyl-D-erythritol <=> 2-Phospho-4-(cytidine 5'-diphospho)-2-C-methyl-D-erythritol. 4-(Cytidine 5'-diphospho)-2-C-methyl-D-erythritol + ATP <=> 2-Phospho-4-(cytidine 5'-diphospho)-2-C-methyl-D-erythritol + ADP (R05634, EC 2.7.1.148). Catalysed by 4-diphosphocytidyl-2-C-methyl-D-erythritol kinase: ispE (HGO23_10885).
5) 2-Phospho-4-(cytidine 5'-diphospho)-2-C-methyl-D-erythritol <=> 2-C-Methyl-D-erythritol 2,4-cyclodiphosphate. 2-Phospho-4-(cytidine 5'-diphospho)-2-C-methyl-D-erythritol <=> 2-C-Methyl-D-erythritol 2,4-cyclodiphosphate + CMP (R05637, EC 4.6.1.12). Catalysed by 2-C-methyl-D-erythritol 2,4-cyclodiphosphate synthase: ispF (HGO23_16415).
6) 2-C-Methyl-D-erythritol 2,4-cyclodiphosphate <=> 1-Hydroxy-2-methyl-2-butenyl 4-diphosphate. 2-C-Methyl-D-erythritol 2,4-cyclodiphosphate + 2 Reduced ferredoxin <=> 1-Hydroxy-2-methyl-2-butenyl 4-diphosphate + H2O + 2 Oxidized ferredoxin (R08689, EC 1.17.7.1). Catalysed by (E)-4-hydroxy-3-methylbut-2-enyl-diphosphate synthase: ispG (HGO23_07000). Alternatively: 1-Hydroxy-2-methyl-2-butenyl 4-diphosphate + H2O + Oxidized flavodoxin <=> 2-C-Methyl-D-erythritol 2,4-cyclodiphosphate + Reduced flavodoxin (R10859, EC 1.17.7.3). Catalysed by (E)-4-hydroxy-3-methylbut-2-enyl-diphosphate synthase: ispG.
7) 1-Hydroxy-2-methyl-2-butenyl 4-diphosphate <=> Isopentenyl diphosphate. 1-Hydroxy-2-methyl-2-butenyl 4-diphosphate + 2 Reduced ferredoxin + 2 H+ <=> Isopentenyl diphosphate + 2 Oxidized ferredoxin + H2O (R05884, EC 1.17.7.4). Catalysed by 4-hydroxy-3-methylbut-2-en-1-yl diphosphate reductase: ispH (HGO23_03340).
8) Isopentenyl diphosphate <=> Dimethylallyl diphosphate. Reaction R01123. No gene is listed for this step.

Reaction sequence 16 (genes listed for only part of it)
1) L-Aspartate <=> 4-Phospho-L-aspartate. Reaction R00480 (lysC, thrA, HGO23_18775), as in step 1 of reaction sequence 11.
2) 4-Phospho-L-aspartate <=> L-Aspartate 4-semialdehyde. Reaction R02291 (asd), as in step 2 of reaction sequence 11.
3) L-Aspartate 4-semialdehyde <=> (2S,4S)-4-Hydroxy-2,3,4,5-tetrahydrodipicolinate. L-Aspartate 4-semialdehyde + Pyruvate <=> (2S,4S)-4-Hydroxy-2,3,4,5-tetrahydrodipicolinate + H2O (R10147, EC 4.3.3.7). Catalysed by 4-hydroxy-tetrahydrodipicolinate synthase: dapA (HGO23_08650).
4) (2S,4S)-4-Hydroxy-2,3,4,5-tetrahydrodipicolinate <=> 2,3,4,5-Tetrahydrodipicolinate. 2,3,4,5-Tetrahydrodipicolinate + NAD+ + H2O <=> (2S,4S)-4-Hydroxy-2,3,4,5-tetrahydrodipicolinate + NADH + H+ (R04198, EC 1.17.1.8). Catalysed by 4-hydroxy-tetrahydrodipicolinate reductase: dapB (HGO23_03290). Alternatively: 2,3,4,5-Tetrahydrodipicolinate + NADP+ + H2O <=> (2S,4S)-4-Hydroxy-2,3,4,5-tetrahydrodipicolinate + NADPH + H+ (R04199, EC 1.17.1.8). Catalysed by 4-hydroxy-tetrahydrodipicolinate reductase: dapB.
5) 2,3,4,5-Tetrahydrodipicolinate <=> LL-2,6-Diaminoheptanedioate. Reaction R07613. No gene is listed for this step.
6) LL-2,6-Diaminoheptanedioate <=> meso-2,6-Diaminoheptanedioate (R02735, EC 5.1.1.7). Catalysed by diaminopimelate epimerase: dapF (HGO23_18155).
7) meso-2,6-Diaminoheptanedioate <=> L-Lysine. meso-2,6-Diaminoheptanedioate <=> L-Lysine + CO2 (R00451, EC 4.1.1.20). Catalysed by diaminopimelate decarboxylase: lysA (HGO23_14240).

Reaction sequence 17
1) L-Valine <=> 3-Methyl-2-oxobutanoic acid. Reaction R01214 (HGO23_18330), as in step 5 of reaction sequence 2.
2) 3-Methyl-2-oxobutanoic acid <=> 2-Dehydropantoate. 5,10-Methylenetetrahydrofolate + 3-Methyl-2-oxobutanoic acid + H2O <=> Tetrahydrofolate + 2-Dehydropantoate (R01226, EC 2.1.2.11). Catalysed by 3-methyl-2-oxobutanoate hydroxymethyltransferase: panB (HGO23_04830).
3) 2-Dehydropantoate <=> (R)-Pantoate. (R)-Pantoate + NADP+ <=> 2-Dehydropantoate + NADPH + H+ (R02472, EC 1.1.1.169). Catalysed by 2-dehydropantoate 2-reductase: panE (HGO23_16190).
4) New starting compound: L-Aspartate <=> beta-Alanine. L-Aspartate <=> beta-Alanine + CO2 (R00489, EC 4.1.1.11). Catalysed by aspartate 1-decarboxylase: panP (HGO23_10940).
5) (R)-Pantoate + beta-Alanine <=> Pantothenate. ATP + (R)-Pantoate + beta-Alanine <=> AMP + Diphosphate + Pantothenate (R02473, EC 6.3.2.1). Catalysed by pantoate--beta-alanine ligase: panC (HGO23_04825).

Reaction sequence 18 (genes listed for only part of it)
1) 3-Methyl-2-oxobutanoic acid + Acetyl-CoA <=> alpha-Isopropylmalate. Reaction R01213. No gene is listed for this step.
2) alpha-Isopropylmalate <=> (2R,3S)-3-Isopropylmalate. alpha-Isopropylmalate <=> 2-Isopropylmaleate + H2O (R03968, EC 4.2.1.33). Catalysed by 3-isopropylmalate/(R)-2-methylmalate dehydratase large subunit: HGO23_15760; 3-isopropylmalate/(R)-2-methylmalate dehydratase small subunit: HGO23_15755. Then: (2R,3S)-3-Isopropylmalate <=> 2-Isopropylmaleate + H2O (R04001, EC 4.2.1.33). Catalysed by 3-isopropylmalate/(R)-2-methylmalate dehydratase large subunit: HGO23_15760; 3-isopropylmalate/(R)-2-methylmalate dehydratase small subunit: HGO23_15755.
3) (2R,3S)-3-Isopropylmalate => 4-Methyl-2-oxopentanoate. (2R,3S)-3-Isopropylmalate + NAD+ <=> (2S)-2-Isopropyl-3-oxosuccinate + NADH + H+ (R04426, EC 1.1.1.85). Catalysed by 3-isopropylmalate dehydrogenase: leuB (HGO23_15490). Then: 4-Methyl-2-oxopentanoate + CO2 <=> (2S)-2-Isopropyl-3-oxosuccinate (R01652). Non-enzymatic.

Reaction sequence 19 (genes listed for only part of it)
1) Dimethylallyl diphosphate + Isopentenyl diphosphate <=> Geranyl diphosphate. Dimethylallyl diphosphate + Isopentenyl diphosphate <=> Diphosphate + Geranyl diphosphate (R01658, EC 2.5.1.1). Catalysed by farnesyl diphosphate synthase: ispA (HGO23_16210).
2) Geranyl diphosphate + Isopentenyl diphosphate <=> trans,trans-Farnesyl diphosphate. Geranyl diphosphate + Isopentenyl diphosphate <=> Diphosphate + trans,trans-Farnesyl diphosphate (R02003, EC 2.5.1.10). Catalysed by farnesyl diphosphate synthase: ispA.
3) trans,trans-Farnesyl diphosphate + Isopentenyl diphosphate <=> Geranylgeranyl diphosphate. Reaction R02061. No gene is listed for this step.

Reaction sequence 20 (genes listed for only part of it)
1) D-Glucose 1-phosphate <=> dTDP-glucose. dTTP + D-Glucose 1-phosphate <=> Diphosphate + dTDP-glucose (R02328, EC 2.7.7.24). Catalysed by glucose-1-phosphate thymidylyltransferase: rfbA (HGO23_18250).
2) dTDP-glucose <=> dTDP-4-oxo-6-deoxy-D-glucose. dTDP-glucose <=> dTDP-4-oxo-6-deoxy-D-glucose + H2O (R06513, EC 4.2.1.46). Catalysed by dTDP-glucose 4,6-dehydratase: rffG (HGO23_18255).
3) dTDP-4-oxo-6-deoxy-D-glucose <=> dTDP-4-dehydro-beta-L-rhamnose. Reaction R06514. No gene is listed for this step.
4) dTDP-4-dehydro-beta-L-rhamnose <=> dTDP-L-rhamnose. Reaction R02777. No gene is listed for this step.

Further reactions
3-Oxo-OPC8-CoA <=> OPC6-CoA. OPC6-CoA + Acetyl-CoA <=> CoA + 3-Oxo-OPC8-CoA (R07891, EC 2.3.1.16). Catalysed by acetyl-CoA acyltransferase: fadA (HGO23_03860), fadI (HGO23_07380).
3-Oxo-OPC6-CoA <=> OPC4-CoA. OPC4-CoA + Acetyl-CoA <=> CoA + 3-Oxo-OPC6-CoA (R07895, EC 2.3.1.16). Catalysed by acetyl-CoA acyltransferase: fadA, fadI.
3-Oxo-OPC4-CoA <=> (+)-7-Isojasmonic acid CoA. (+)-7-Isojasmonic acid CoA + Acetyl-CoA <=> CoA + 3-Oxo-OPC4-CoA (R07899, EC 2.3.1.16). Catalysed by acetyl-CoA acyltransferase: fadA, fadI.
L-Phenylalanine <=> trans-Cinnamate. L-Phenylalanine <=> trans-Cinnamate + Ammonia (R00697, EC 4.3.1.24). Catalysed by phenylalanine ammonia-lyase: HGO23_10050.
Acetyl-CoA <=> Acetoacetyl-CoA. 2 Acetyl-CoA <=> CoA + Acetoacetyl-CoA (R00238, EC 2.3.1.16). Catalysed by acetyl-CoA acyltransferase: fadA, fadI.
trans-Anhydromevalonate 5-phosphate <=> Isopentenyl phosphate. trans-Anhydromevalonate 5-phosphate <=> Isopentenyl phosphate + CO2 (R12895, EC 4.1.1.126). Catalysed by flavin prenyltransferase: HGO23_07550.
2-Phosphoglycolate <=> Glycolate. 2-Phosphoglycolate + H2O <=> Glycolate + Orthophosphate (R01334, EC 3.1.3.18). Catalysed by phosphoglycolate phosphatase: HGO23_00325.
Glycine <=> L-Serine. 5,10-Methylenetetrahydrofolate + Glycine + H2O <=> Tetrahydrofolate + L-Serine (R00945, EC 2.1.2.1). Catalysed by glycine hydroxymethyltransferase: HGO23_06895.
Hydroxypyruvate <=> D-Glycerate. D-Glycerate + NAD+ <=> Hydroxypyruvate + NADH + H+ (R01388, EC 1.1.1.81). Catalysed by glyoxylate/hydroxypyruvate/2-ketogluconate reductase: HGO23_01955; glyoxylate/hydroxypyruvate reductase: ghrA (HGO23_10775).
Hydroxypyruvate <=> D-Glycerate. D-Glycerate + NADP+ <=> Hydroxypyruvate + NADPH + H+ (R01392, EC 1.1.1.79, 1.1.1.81). Catalysed by glyoxylate/hydroxypyruvate/2-ketogluconate reductase: HGO23_01955; glyoxylate/hydroxypyruvate reductase: ghrA.
Glycine <=> Ammonia. Glycine + Tetrahydrofolate + NAD+ <=> 5,10-Methylenetetrahydrofolate + Ammonia + CO2 + NADH + H+ (R01221, EC 1.4.1.27). Catalysed by glycine cleavage system P protein (glycine dehydrogenase): gcvP (HGO23_15310); dihydrolipoyl dehydrogenase: lpdA (HGO23_15660); glycine cleavage system T protein (aminomethyltransferase): gcvT (HGO23_15320); glycine cleavage system H protein: gcvH (HGO23_15315).
3,4-Dihydroxy-L-phenylalanine <=> 4,5-seco-Dopa. 3,4-Dihydroxy-L-phenylalanine + Oxygen <=> 4,5-seco-Dopa (R08836, EC 1.13.11.-). Catalysed by 4,5-DOPA dioxygenase extradiol: ygiD (HGO23_17060).
D-Fructose 6-phosphate <=> D-Mannose 6-phosphate. D-Mannose 6-phosphate <=> D-Fructose 6-phosphate (R00772, EC 5.3.1.8). Catalysed by mannose-6-phosphate isomerase: manA (HGO23_09890).
D-Mannose 6-phosphate <=> D-Mannose 1-phosphate (R01818, EC 5.4.2.8). Catalysed by phosphomannomutase: HGO23_18995.
D-Mannose 1-phosphate <=> GDP-mannose. GTP + D-Mannose 1-phosphate <=> Diphosphate + GDP-mannose (R00885, EC 2.7.7.13). Catalysed by mannose-1-phosphate guanylyltransferase: HGO23_18990.
Glycine <=> 5-Aminolevulinate. Succinyl-CoA + Glycine <=> 5-Aminolevulinate + CoA + CO2 (R00830, EC 2.3.1.37). Catalysed by 5-aminolevulinate synthase: hemA (HGO23_02905).
Anthraniloyl-CoA <=> 2-Methylquinolin-4-ol. Anthraniloyl-CoA + 2 Malonyl-CoA <=> 2-Methylquinolin-4-ol + 3 CO2 + 3 CoA (R12049, EC 2.3.1.-). Catalysed by acyl carrier protein: acpP (HGO23_08350), HGO23_11590.
Indoleglycerol phosphate <=> Indole. Indoleglycerol phosphate <=> Indole + D-Glyceraldehyde 3-phosphate (R02340, EC 4.2.1.20). Catalysed by tryptophan synthase alpha chain: trpA; tryptophan synthase beta chain: trpB.
L-Methionine <=> S-Adenosyl-L-methionine. Orthophosphate + Diphosphate + S-Adenosyl-L-methionine <=> ATP + L-Methionine + H2O (R00177, EC 2.5.1.6). Catalysed by S-adenosylmethionine synthetase: metK (HGO23_15800).
L-4-Hydroxyphenylglycine + L-Arginine + L-Serine <=> Nocardicin G. 5 ATP + 3 L-4-Hydroxyphenylglycine + L-Arginine + L-Serine + H2O <=> 5 AMP + 5 Diphosphate + Nocardicin G + L-4-Hydroxyphenylglycyl-L-arginine (R10880). Catalysed by MbtH protein: HGO23_01770.
Prephenate <=> L-Arogenate. Oxaloacetate + L-Arogenate <=> L-Aspartate + Prephenate (R01731, EC 2.6.1.57). Catalysed by aromatic-amino-acid transaminase: HGO23_04740.
L-Arogenate <=> L-Phenylalanine. L-Arogenate <=> L-Phenylalanine + H2O + CO2 (R00691, EC 4.2.1.51). Catalysed by chorismate mutase / prephenate dehydratase: pheA.
L-Lysine <=> Cadaverine. L-Lysine <=> Cadaverine + CO2 (R00462, EC 4.1.1.18). Catalysed by lysine decarboxylase: HGO23_13865.
Cadaverine => N-Hydroxycadaverine. Cadaverine + FADH2 + Oxygen <=> N-Hydroxycadaverine + FAD + H2O (R13598, EC 1.14.13.-). Catalysed by putrescine/cadaverine/1,3-diaminopropane N-hydroxylase: HGO23_13860.
L-Glutamate + L-Cysteine => gamma-L-Glutamyl-L-cysteine. ATP + L-Glutamate + L-Cysteine <=> ADP + Orthophosphate + gamma-L-Glutamyl-L-cysteine (R00894, EC 6.3.2.2). Catalysed by glutamate---cysteine ligase: HGO23_14045.
trans,trans-Farnesyl diphosphate <=> di-trans,poly-cis-Undecaprenyl diphosphate. trans,trans-Farnesyl diphosphate + 8 Isopentenyl diphosphate <=> di-trans,poly-cis-Undecaprenyl diphosphate + 8 Diphosphate (R06447, EC 2.5.1.31). Catalysed by undecaprenyl diphosphate synthase: ispU (HGO23_16655).
trans,trans-Farnesyl diphosphate <=> all-trans-Octaprenyl diphosphate. trans,trans-Farnesyl diphosphate + 5 Isopentenyl diphosphate <=> all-trans-Octaprenyl diphosphate + 5 Diphosphate (R09248, EC 2.5.1.90). Catalysed by octaprenyl-diphosphate synthase: ispB (HGO23_17785).
Acyl-carrier protein + Malonyl-CoA <=> Malonyl-[acyl-carrier protein]. Malonyl-CoA + Acyl-carrier protein <=> CoA + Malonyl-[acyl-carrier protein] (R01626, EC 2.3.1.39). Catalysed by [acyl-carrier-protein] S-malonyltransferase: HGO23_07105, fabD (HGO23_08340).
Acetyl-CoA <=> Malonyl-CoA. ATP + Acetyl-CoA + HCO3- <=> ADP + Orthophosphate + Malonyl-CoA (R00742, EC 6.4.1.2). Catalysed by acetyl-CoA carboxylase, biotin carboxylase subunit: accC (HGO23_01885); acetyl-CoA carboxylase carboxyl transferase subunit alpha: accA (HGO23_16600); acetyl-CoA carboxylase carboxyl transferase subunit beta: accD (HGO23_07525); acetyl-CoA carboxylase biotin carboxyl carrier protein: accB (HGO23_01890); acetyl-CoA/propionyl-CoA/long-chain acyl-CoA carboxylase, biotin carboxylase, biotin carboxyl carrier protein: HGO23_01705.
Acetaldehyde <=> Acetate. Acetaldehyde + NAD+ + H2O <=> Acetate + NADH + H+ (R00710, EC 1.2.1.3). Catalysed by aldehyde dehydrogenase (NAD+): HGO23_15815.
Acetate <=> Acetyl-CoA. ATP + Acetate + CoA <=> AMP + Diphosphate + Acetyl-CoA (R00235, EC 6.2.1.1). Catalysed by acetyl-CoA synthetase: acs (HGO23_00295).
Propanoyl-CoA + Acetyl-CoA <=> 2-Methylacetoacetyl-CoA. Propanoyl-CoA + Acetyl-CoA <=> CoA + 2-Methylacetoacetyl-CoA (R00927, EC 2.3.1.16). Catalysed by acetyl-CoA acyltransferase: fadA, fadI.
Malonyl-CoA <=> Dodecanoyl-[acyl-carrier protein]. Malonyl-CoA + Acetyl-CoA <=> Dodecanoyl-[acyl-carrier protein] (R11671). Catalysed by 3-oxoacyl-[acyl-carrier protein] reductase: HGO23_07590, fabG (HGO23_08345), HGO23_15170; enoyl-[acyl-carrier protein] reductase I: fabI (HGO23_09265); [acyl-carrier-protein] S-malonyltransferase: HGO23_07105, fabD.
4-Hydroxybenzoyl-CoA <=> 4-Hydroxybenzoate. 4-Hydroxybenzoyl-CoA + H2O <=> 4-Hydroxybenzoate + CoA (R01301, EC 3.1.2.23). Catalysed by 4-hydroxybenzoyl-CoA thioesterase: HGO23_11085.
L-Aspartate <=> Oxaloacetate. L-Aspartate + 2-Oxoglutarate <=> Oxaloacetate + L-Glutamate (R00355, EC 2.6.1.1). Catalysed by aspartate aminotransferase: HGO23_12285.
Oxaloacetate <=> Phosphoenolpyruvate. ATP + Oxaloacetate <=> ADP + Phosphoenolpyruvate + CO2 (R00341, EC 4.1.1.49). Catalysed by phosphoenolpyruvate carboxykinase (ATP): pckA (HGO23_00405).
Pyruvate <=> Phosphoenolpyruvate. ATP + Pyruvate + H2O <=> AMP + Phosphoenolpyruvate + Orthophosphate (R00199, EC 2.7.9.2). Catalysed by pyruvate, water dikinase: ppsA (HGO23_09080).
Pyruvate <=> Phosphoenolpyruvate. ATP + Pyruvate <=> ADP + Phosphoenolpyruvate (R00200, EC 2.7.1.40). Catalysed by pyruvate kinase: pykF (HGO23_09110), pyk (HGO23_10645).
Pyruvate <=> Acetyl-CoA. Pyruvate + CoA + NAD+ <=> Acetyl-CoA + CO2 + NADH + H+ (R00209, EC 1.2.1.104). Catalysed by pyruvate dehydrogenase E1 component: aceE (HGO23_15650); dihydrolipoyl dehydrogenase: lpdA; pyruvate dehydrogenase E2 component (dihydrolipoyllysine-residue acetyltransferase): aceF (HGO23_15655).
4-Coumarate <=> 4-Hydroxystyrene. 4-Coumarate <=> 4-Hydroxystyrene + CO2 (R02952, EC 4.1.1.102). Catalysed by flavin prenyltransferase: HGO23_07550.
L-Tyrosine <=> 3-(4-Hydroxyphenyl)pyruvate. L-Tyrosine + 2-Oxoglutarate <=> 3-(4-Hydroxyphenyl)pyruvate + L-Glutamate (R00734, EC 2.6.1.1, 2.6.1.57, 2.6.1.9). Catalysed by aspartate aminotransferase: HGO23_12285; histidinol-phosphate aminotransferase: hisC; aromatic-amino-acid transaminase: HGO23_04740.
Dimethylallyl diphosphate <=> tRNA containing 6-isopentenyladenosine. Dimethylallyl diphosphate + tRNA adenine <=> Diphosphate + tRNA containing 6-isopentenyladenosine (R01122, EC 2.5.1.75). Catalysed by tRNA dimethylallyltransferase: miaA (HGO23_17955).
Dimethylallyl diphosphate <=> 1-Hydroxy-2-methyl-2-butenyl 4-diphosphate. Dimethylallyl diphosphate + 2 Oxidized ferredoxin + H2O <=> 1-Hydroxy-2-methyl-2-butenyl 4-diphosphate + 2 Reduced ferredoxin + 2 H+ (R08210, EC 1.17.7.4). Catalysed by 4-hydroxy-3-methylbut-2-en-1-yl diphosphate reductase: ispH.
2,3-Dihydroxybenzoate <=> Enterochelin. 6 ATP + 3 2,3-Dihydroxybenzoate + 3 L-Serine <=> Enterochelin + 6 AMP + 6 Diphosphate (R07644, EC 6.3.2.14). Catalysed by enterobactin synthetase component D / holo-[acyl-carrier protein] synthase: HGO23_15750.
(S)-2-Acetolactate <=> (R)-Acetoin. (S)-2-Acetolactate <=> (R)-Acetoin + CO2 (R02948, EC 4.1.1.5). Catalysed by acetolactate decarboxylase: budA (HGO23_04795).
Diacetyl <=> (S)-Acetoin. Diacetyl + NADH + H+ <=> (S)-Acetoin + NAD+ (R09078, EC 1.1.1.304). Catalysed by meso-butanediol dehydrogenase / (S,S)-butanediol dehydrogenase / diacetyl reductase: HGO23_11845.
L-Valine <=> 3-Methyl-2-oxobutanoic acid. L-Valine + Pyruvate <=> 3-Methyl-2-oxobutanoic acid + L-Alanine (R01215, EC 2.6.1.66). Catalysed by valine--pyruvate aminotransferase: HGO23_00960; alanine-synthesizing transaminase: HGO23_07715.
2-Oxoglutarate <=> Succinyl-CoA. 2-Oxoglutarate + CoA + NAD+ <=> Succinyl-CoA + CO2 + NADH + H+ (R08549, EC 1.2.1.105). Catalysed by 2-oxoglutarate dehydrogenase E1 component: sucA (HGO23_13420); dihydrolipoyl dehydrogenase: lpdA; 2-oxoglutarate dehydrogenase E2 component (dihydrolipoamide succinyltransferase): odhB (HGO23_13415).
L-Glutamate <=> 2-Oxoglutarate. 2 L-Glutamate + NADP+ <=> L-Glutamine + 2-Oxoglutarate + NADPH + H+ (R00114, EC 1.4.1.13). Catalysed by glutamate synthase (NADPH) large chain: gltB (HGO23_02120); glutamate synthase (NADPH) small chain: HGO23_02115.
L-Glutamate <=> L-Glutamyl 5-phosphate. ATP + L-Glutamate <=> ADP + L-Glutamyl 5-phosphate (R00239, EC 2.7.2.11). Catalysed by glutamate 5-kinase: proB (HGO23_14115).
L-Glutamate <=> N-Acetyl-L-glutamate. Acetyl-CoA + L-Glutamate <=> CoA + N-Acetyl-L-glutamate (R00259, EC 2.3.1.1). Catalysed by amino-acid N-acetyltransferase: argA (HGO23_16860).
N-Acetyl-L-glutamate <=> N-Acetyl-L-glutamate 5-phosphate. ATP + N-Acetyl-L-glutamate <=> ADP + N-Acetyl-L-glutamate 5-phosphate (R02649, EC 2.7.2.8). Catalysed by acetylglutamate kinase: argB (HGO23_18740).
L-Glutamate + L-Aspartate 4-semialdehyde <=> 2-Oxoglutarate + L-2,4-Diaminobutanoate (R06977, EC 2.6.1.76). Catalysed by diaminobutyrate-2-oxoglutarate transaminase: HGO23_09805.
Uroporphyrinogen I <=> Coproporphyrinogen I. Uroporphyrinogen I <=> Coproporphyrinogen I + 4 CO2 (R04972, EC 4.1.1.37). Catalysed by uroporphyrinogen decarboxylase: hemE.
Heme <=> Heme O. Heme + H2O + trans,trans-Farnesyl diphosphate <=> Heme O + Diphosphate (R07411, EC 2.5.1.141). Catalysed by heme o synthase: cyoE (HGO23_16175).
3-Phospho-D-glycerate <=> 3-Phospho-D-glyceroyl phosphate. ATP + 3-Phospho-D-glycerate <=> ADP + 3-Phospho-D-glyceroyl phosphate (R01512, EC 2.7.2.3). Catalysed by phosphoglycerate kinase: pgk (HGO23_05310).
3-Phospho-D-glycerate <=> 3-Phosphonooxypyruvate. 3-Phospho-D-glycerate + NAD+ <=> 3-Phosphonooxypyruvate + NADH + H+ (R01513, EC 1.1.1.95). Catalysed by D-3-phosphoglycerate dehydrogenase / 2-oxoglutarate reductase: serA (HGO23_15360).
L-Serine <=> Pyruvate. L-Serine <=> Pyruvate + Ammonia (R00220, EC 4.3.1.17, 4.3.1.19). Catalysed by L-serine dehydratase: HGO23_08815; threonine dehydratase: ilvA (HGO23_18320).
L-Serine <=> O-Phospho-L-serine. O-Phospho-L-serine + H2O <=> L-Serine + Orthophosphate (R00582, EC 3.1.3.3). Catalysed by phosphoserine phosphatase: serB (HGO23_03545).
O-Phospho-L-serine <=> 3-Phosphonooxypyruvate. O-Phospho-L-serine + 2-Oxoglutarate <=> 3-Phosphonooxypyruvate + L-Glutamate (R04173, EC 2.6.1.52). Catalysed by phosphoserine aminotransferase: serC (HGO23_12380).
L-Serine <=> L-Cysteine. L-Serine + Hydrogen sulfide <=> L-Cysteine + H2O (R00891, EC 4.2.1.22). Catalysed by cystathionine beta-synthase: HGO23_15720.
L-Serine <=> L-Cystathionine. L-Serine + L-Homocysteine <=> L-Cystathionine + H2O (R01290, EC 4.2.1.22). Catalysed by cystathionine beta-synthase: HGO23_15720.
L-Cystathionine <=> L-Cysteine. L-Cystathionine + H2O <=> L-Cysteine + Ammonia + 2-Oxobutanoate (R01001, EC 4.4.1.1). Catalysed by cystathionine gamma-lyase: HGO23_15715.
L-Cystathionine <=> L-Homocysteine. L-Cystathionine + H2O <=> L-Homocysteine + Ammonia + Pyruvate (R01286, EC 4.4.1.13). Catalysed by cysteine-S-conjugate beta-lyase: metC (HGO23_03570).
2-(2'-Methylthio)ethylmalic acid <=> 3-(2'-Methylthio)ethylmalic acid (R08620, EC 4.2.1.170). Catalysed by 3-isopropylmalate/(R)-2-methylmalate dehydratase large subunit: HGO23_15760.
2-Oxo-5-methylthiopentanoic acid <=> Homomethionine. 2-Oxo-5-methylthiopentanoic acid + L-Amino acid <=> Homomethionine + 2-Oxo acid (R08622, EC 2.6.1.-). Catalysed by branched-chain amino acid aminotransferase: HGO23_18330.
L-Homocysteine <=> L-Methionine. 5-Methyltetrahydropteroyltri-L-glutamate + L-Homocysteine <=> Tetrahydropteroyltri-L-glutamate + L-Methionine (R04405, EC 2.1.1.14). Catalysed by 5-methyltetrahydropteroyltriglutamate--homocysteine methyltransferase: metE (HGO23_16285).
D-Glycerate <=> 2-Phospho-D-glycerate. D-Glycerate + ATP <=> 2-Phospho-D-glycerate + ADP (R08572, EC 2.7.1.165). Catalysed by glycerate 2-kinase: HGO23_01835.
2-Phospho-D-glycerate <=> Phosphoenolpyruvate. 2-Phospho-D-glycerate <=> Phosphoenolpyruvate + H2O (R00658, EC 4.2.1.11). Catalysed by enolase 1/2/3: eno (HGO23_03925).
2-Phospho-D-glycerate <=> 3-Phospho-D-glycerate (R01518, EC 5.4.2.11). Catalysed by 2,3-bisphosphoglycerate-dependent phosphoglycerate mutase: gpmA (HGO23_13330); 2,3-bisphosphoglycerate-dependent phosphoglycerate mutase: gpmB (HGO23_03505).
Ammonia <=> L-Glutamine. L-Glutamine + H2O <=> L-Glutamate + Ammonia (R00256, EC 3.5.1.2, 6.3.5.5). Catalysed by glutaminase: glsB (HGO23_14325); carbamoyl-phosphate synthase large subunit: carB; carbamoyl-phosphate synthase small subunit: carA.
L-Proline <=> (S)-1-Pyrroline-5-carboxylate. L-Proline + NAD+ <=> (S)-1-Pyrroline-5-carboxylate + NADH + H+ (R01248, EC 1.5.1.2). Catalysed by pyrroline-5-carboxylate reductase: HGO23_14295.
L-Proline <=> (S)-1-Pyrroline-5-carboxylate. L-Proline + NADP+ <=> (S)-1-Pyrroline-5-carboxylate + NADPH + H+ (R01251, EC 1.5.1.2). Catalysed by pyrroline-5-carboxylate reductase: HGO23_14295.
L-Proline <=> (S)-1-Pyrroline-5-carboxylate. L-Proline + Quinone <=> (S)-1-Pyrroline-5-carboxylate + Hydroquinone (R01253, EC 1.5.5.2). Catalysed by RHH-type transcriptional regulator, proline utilization regulon repressor / proline dehydrogenase / delta 1-pyrroline-5-carboxylate dehydrogenase: putA (HGO23_11705).
ATP + Glycerol <=> ADP + sn-Glycerol 3-phosphate (R00847, EC 2.7.1.30). Catalysed by glycerol kinase: glpK (HGO23_18845).
Links Glycerol and Glycerone. Glycerol + NAD+ <=> Glycerone + NADH + H+ (R01034, EC 1.1.1.6). Catalysed by glycerol dehydrogenase: HGO23_01775.
Links D-Glyceraldehyde and D-Glycerate. D-Glyceraldehyde + NAD+ + H2O <=> D-Glycerate + NADH + H+ (R01752, EC 1.2.1.3). Catalysed by aldehyde dehydrogenase (NAD+): HGO23_15815.
CDP-diacylglycerol <=> Phosphatidylserine. CDP-diacylglycerol + L-Serine <=> CMP + Phosphatidylserine (R01800, EC 2.7.8.8). Catalysed by CDP-diacylglycerol---serine O-phosphatidyltransferase: pssA (HGO23_13920).
Phosphatidylserine <=> Phosphatidylethanolamine. Phosphatidylserine <=> Phosphatidylethanolamine + CO2 (R02055, EC 4.1.1.65). Catalysed by phosphatidylserine decarboxylase: HGO23_16740, psd (HGO23_18025).

This pathway is Biosynthesis of secondary metabolites - Xenorhabdus budapestensis.
KEGG pathway xbu01110
